Pathway: Folate transport and metabolism - Tardiphaga sp. vice154
KEGG pathway tarv04981
Organism: Tardiphaga sp. vice154 (Prokaryotes > Bacteria > Alphaproteobacteria > Tardiphaga)
Derived from the reference map by orthology, which does not show that the pathway is active here.
Only part of this genome's gene assignments is listed here.
Class: Organismal Systems > Digestive system

Genes:
* metH (FIU28_21970): 5-methyltetrahydrofolate--homocysteine methyltransferase [K00548; EC 2.1.1.13]
* FIU28_12945: serine hydroxymethyltransferase [K00600; EC 2.1.2.1]
